One subsystem of Path2Models BMID000000141608, a genome-scale metabolic model of Desulfovibrio magneticus (strain ATCC 700980 / DSM 13731 / RS-1): 13 reactions and 15 genes.
The model assigns no subsystems; reactions are grouped by the KEGG pathway of their KEGG reaction, so a group may be only a fragment of its pathway. Arrows are two-way because the pipeline did not curate directions.

1. ATP:FMN adenylyltransferase, EC 2.7.7.2
   H(+) + ATP + flavin mononucleotide <-> diphosphate(3-) + FAD  (intracellular)
   Genes: DMR_06190 or MetaCyc_GHJL_625_MONOMER

2. GTP 7,8-8,9-dihydrolase (diphosphate-forming), EC 3.5.4.25
   3 H2O + GTP <-> 2 H(+) + diphosphate(3-) + formate + 2,5-diamino-4-hydroxy-6-(5-phosphonatoribosylamino)pyrimidine(3-)  (intracellular)
   Genes: DMR_04610 or MetaCyc_GHJL_467_MONOMER or MetaCyc_GHJL_3217_MONOMER

3. 2,5-Diamino-6-hydroxy-4-(5-phosphoribosylamino)-pyrimidine 2-aminohydrolase, EC 3.5.4.26
   H(+) + H2O + 2,5-diamino-4-hydroxy-6-(5-phosphonatoribosylamino)pyrimidine(3-) <-> NH4(+) + 5-amino-6-(5-phospho-D-ribosylamino)uracil  (intracellular)
   Genes: DMR_05620 or MetaCyc_GHJL_568_MONOMER

4. 5-amino-6-(5-phosphoribitylamino)uracil:NADP+ 1'-oxidoreductase, EC 1.1.1.193
   H(+) + 5-amino-6-(5-phospho-D-ribosylamino)uracil + NADPH <-> 5-amino-6-(5-phospho-D-ribitylamino)uracil + NADP(+)  (intracellular)
   Genes: DMR_05620 or MetaCyc_GHJL_568_MONOMER

5. R07280, EC 3.1.3.-
   5-amino-6-(D-ribitylamino)uracil + phosphate <-> 5-amino-6-(5-phospho-D-ribitylamino)uracil + H2O  (intracellular)

6. D-ribulose 5-phosphate formate-lyase (L-3,4-dihydroxybutan-2-one 4-phosphate-forming), EC 4.1.99.12
   H(+) + 1-deoxy-L-glycero-tetrulose 4-phosphate + formate <-> D-ribulose 5-phosphate(2-)  (intracellular)
   Genes: DMR_04610 or DMR_35270 or MetaCyc_GHJL_467_MONOMER or MetaCyc_GHJL_3573_MONOMER

7. riboflavin-5-phosphate phosphohydrolase (acid optimum), EC 3.1.3.-, 3.1.3.2
   H2O + flavin mononucleotide <-> riboflavin + phosphate  (intracellular)
   Genes: DMR_16890

8. ATP:riboflavin 5'-phosphotransferase, EC 2.7.1.26
   H(+) + flavin mononucleotide + ADP <-> riboflavin + ATP  (intracellular)
   Genes: DMR_06190 or MetaCyc_GHJL_625_MONOMER

9. 6,7-Dimethyl-8-(1-D-ribityl)lumazine:6,7-dimethyl-8-(1-D-ribityl)lumazine 2,3-butanediyltransferase, EC 2.5.1.9
   H(+) + riboflavin + 5-amino-6-(D-ribitylamino)uracil <-> H(+) + 2 6,7-dimethyl-8-(1-D-ribityl)lumazine  (intracellular)
   Genes: DMR_04650 or MetaCyc_GHJL_471_MONOMER

10. 5-amino-6-(D-ribitylamino)uracil butanedionetransferase, EC 2.5.1.78, 2.5.1.9
   H(+) + 6,7-dimethyl-8-(1-D-ribityl)lumazine + 2 H2O + phosphate <-> H(+) + 1-deoxy-L-glycero-tetrulose 4-phosphate + 5-amino-6-(D-ribitylamino)uracil  (intracellular)
   Genes: DMR_04600 or MetaCyc_GHJL_466_MONOMER

11. CTP:riboflavin 5'-phosphotransferase, EC 2.7.1.161
   H(+) + CDP + flavin mononucleotide <-> riboflavin + CTP(3-)  (intracellular)
   Genes: DMR_06190

12. GTP 8,9-hydrolase (phosphate-forming), EC 3.5.4.29
   3 H2O + GTP <-> 2 H(+) + 2-amino-5-formylamino-6-(1-D-ribosylamino)pyrimidin-4(3H)-one 5'-phosphate + 2 phosphate  (intracellular)
   Genes: MetaCyc_GHJL_3217_MONOMER

13. FMNH2:NAD+ oxidoreductase, EC 1.5.1.-, 1.5.1.29, 1.5.1.39, 1.5.1.41, 1.5.1.42
   2 H(+) + NADH(2-) + flavin mononucleotide <-> FMNH2 + NAD(+)  (intracellular)
   Genes: MetaCyc_GHJL_33_MONOMER

Genes: DMR_04610, DMR_35270, MetaCyc_GHJL_467_MONOMER, MetaCyc_GHJL_3573_MONOMER, DMR_06190, MetaCyc_GHJL_625_MONOMER, DMR_16890, MetaCyc_GHJL_3217_MONOMER, DMR_05620, MetaCyc_GHJL_568_MONOMER, DMR_04600, MetaCyc_GHJL_466_MONOMER, DMR_04650, MetaCyc_GHJL_471_MONOMER, MetaCyc_GHJL_33_MONOMER

Subsystem: Riboflavin metabolism